Transport in an organism or community that the file does not name
Subsystem of GPB:bin_000083 (msysbio/microbetag), a genome-scale metabolic model of an organism or community that the file does not name. It holds 59 reactions and 16 genes.
The model file names no subsystems; reactions are grouped by the subsystem or pathway that their identifiers have in BiGG, VMH, KEGG or MetaCyc, so a group may be only a fragment of its pathway.

1. Agmatine/putrescine antiporter (periplasm) (AGMPTRCtpp)
   Agmatine [periplasm] + Putrescine [cytosol] <=> Agmatine [cytosol] + Putrescine [periplasm]

2. Dipeptide transport via ABC system ala-leu (ALALEUt)
   Ala-Leu [extracellular space] + ATP [cytosol] + H2O [cytosol] => ADP [cytosol] + Ala-Leu [cytosol] + H+ [cytosol] + Phosphate [cytosol]

3. Dipeptide transport via ABC system ala-thr (ALATHRtr)
   Ala-L-Thr-L [extracellular space] + ATP [cytosol] + H2O [cytosol] => ADP [cytosol] + Ala-L-Thr-L [cytosol] + H+ [cytosol] + Phosphate [cytosol]

4. AMP transport inout via proton symport (AMPt6)
   AMP [extracellular space] + H+ [extracellular space] => AMP [cytosol] + H+ [cytosol]

5. L-aspartate transport via ABC system (ASPabc), EC 3.6.3.21
   L-Aspartate [extracellular space] + ATP [cytosol] + H2O [cytosol] => ADP [cytosol] + L-Aspartate [cytosol] + H+ [cytosol] + Phosphate [cytosol]
   Genes: GPB_bin_000083_GPB_bin_000083_contig_000001_1165

6. Calcium efflux  via ABC system (CA2abc1), EC 3.6.3.8
   ATP [cytosol] + Calcium [cytosol] + H2O [cytosol] => ADP [cytosol] + Calcium [extracellular space] + H+ [cytosol] + Phosphate [cytosol]
   Genes: GPB_bin_000083_GPB_bin_000083_contig_000001_15

7. Cadmium transport out via ABC system (CD2abc1), EC 3.6.3.3, 3.6.3.46
   ATP [cytosol] + Cadmium [cytosol] + H2O [cytosol] => ADP [cytosol] + Cadmium [extracellular space] + H+ [cytosol] + Phosphate [cytosol]
   Genes: GPB_bin_000083_GPB_bin_000083_contig_000001_1120

8. Choline transport via ABC system (CHLabc)
   ATP [cytosol] + Choline [extracellular space] + H2O [cytosol] => ADP [cytosol] + Choline [cytosol] + H+ [cytosol] + Phosphate [cytosol]
   Genes: GPB_bin_000083_GPB_bin_000083_contig_000001_969

9. CMP transport inout via proton symport (CMPt6)
   CMP [extracellular space] + H+ [extracellular space] => CMP [cytosol] + H+ [cytosol]

10. Copper transport via ABC system (Cuabc), EC 3.6.3.4
   ATP [cytosol] + Copper [extracellular space] + H2O [cytosol] => ADP [cytosol] + Copper [cytosol] + H+ [cytosol] + Phosphate [cytosol]
   Genes: GPB_bin_000083_GPB_bin_000083_contig_000001_1331

11. Dipeptide transport via ABC system  met ala (DIPEPabc12)
   ATP [cytosol] + H2O [cytosol] + Met L ala L C8H16N2O3S [extracellular space] => ADP [cytosol] + H+ [cytosol] + Met L ala L C8H16N2O3S [cytosol] + Phosphate [cytosol]

12. Dipeptide transport via ABC system  gly pro L (DIPEPabc14)
   ATP [cytosol] + Gly pro L C7H12N2O3 [extracellular space] + H2O [cytosol] => ADP [cytosol] + Gly pro L C7H12N2O3 [cytosol] + H+ [cytosol] + Phosphate [cytosol]

13. Dipeptide transport via ABC system  cgly (DIPEPabc15)
   ATP [cytosol] + Cys Gly [extracellular space] + H2O [cytosol] => ADP [cytosol] + Cys Gly [cytosol] + H+ [cytosol] + Phosphate [cytosol]

14. Dipeptide transport via ABC system  gly asn (DIPEPabc8)
   ATP [cytosol] + Gly asn L [extracellular space] + H2O [cytosol] => ADP [cytosol] + Gly asn L [cytosol] + H+ [cytosol] + Phosphate [cytosol]

15. Iron (III) transport via ABC system (FE3abc), EC 3.6.3.30
   ATP [cytosol] + Iron (Fe3+) [extracellular space] + H2O [cytosol] => ADP [cytosol] + Iron (Fe3+) [cytosol] + H+ [cytosol] + Phosphate [cytosol]
   Genes: GPB_bin_000083_GPB_bin_000083_contig_000001_398

16. L-glutamine transport via ABC system (GLNabc), EC 3.6.3.21
   ATP [cytosol] + L-Glutamine [extracellular space] + H2O [cytosol] => ADP [cytosol] + L-Glutamine [cytosol] + H+ [cytosol] + Phosphate [cytosol]
   Genes: GPB_bin_000083_GPB_bin_000083_contig_000001_518 or GPB_bin_000083_GPB_bin_000083_contig_000001_969

17. Glucan transport via ATP transporter (GLUCAN2abc)
   ATP [cytosol] + Beta-1,3/1,4-glucan (Barley, n=6, Glc beta1->3,4 Glc) [extracellular space] + H2O [cytosol] => ADP [cytosol] + Beta-1,3/1,4-glucan (Barley, n=6, Glc beta1->3,4 Glc) [cytosol] + H+ [cytosol] + Phosphate [cytosol]

18. Glucan transport via ATP transporter (GLUCANabc)
   ATP [cytosol] + Beta-1,3/1,4-glucan (Barley, n=4, Glc beta1->3,4 Glc) [extracellular space] + H2O [cytosol] => ADP [cytosol] + Beta-1,3/1,4-glucan (Barley, n=4, Glc beta1->3,4 Glc) [cytosol] + H+ [cytosol] + Phosphate [cytosol]

19. L-glutamate transport via ABC system (GLUabc), EC 3.6.3.21
   ATP [cytosol] + L-Glutamate [extracellular space] + H2O [cytosol] => ADP [cytosol] + L-Glutamate [cytosol] + H+ [cytosol] + Phosphate [cytosol]
   Genes: GPB_bin_000083_GPB_bin_000083_contig_000001_1165

20. Glycine betaine transport via ABC system (GLYBabc)
   ATP [cytosol] + Glycine betaine [extracellular space] + H2O [cytosol] => ADP [cytosol] + Glycine betaine [cytosol] + H+ [cytosol] + Phosphate [cytosol]
   Genes: GPB_bin_000083_GPB_bin_000083_contig_000001_969

21. Gly-Cys ABC transporters (GLYCYSabc)
   ATP [cytosol] + Gly-Cys [extracellular space] + H2O [cytosol] => ADP [cytosol] + Gly-Cys [cytosol] + Phosphate [cytosol]

22. Gly-Phe ABC transporters (GLYPHEtr)
   ATP [cytosol] + Gly-Phe [extracellular space] + H2O [cytosol] => ADP [cytosol] + Gly-Phe [cytosol] + Phosphate [cytosol]

23. Gly-Try ABC transporters (GLYTYRabc)
   ATP [cytosol] + Gly-Tyr [extracellular space] + H2O [cytosol] => ADP [cytosol] + Gly-Tyr [cytosol] + Phosphate [cytosol]

24. GMP transport inout via proton symport (GMPt6)
   GMP [extracellular space] + H+ [extracellular space] => GMP [cytosol] + H+ [cytosol]

25. Glutathione transport (GTHRDt2_1)
   ATP [cytosol] + Reduced glutathione [extracellular space] + H2O [cytosol] => ADP [cytosol] + Reduced glutathione [cytosol] + H+ [cytosol] + Phosphate [cytosol]
   Genes: GPB_bin_000083_GPB_bin_000083_contig_000001_1165

26. H2s transport (diffusion) (H2St1)
   Hydrogen sulfide [cytosol] <=> Hydrogen sulfide [extracellular space]
   Genes: none (spontaneous)

27. Hexadecanoate transport via proton symport (HDCAt2pp)
   H+ [periplasm] + Hexadecanoate (n-C16:0) [periplasm] => H+ [cytosol] + Hexadecanoate (n-C16:0) [cytosol]

28. L-isoleucine transport via ABC system (ILEabc)
   ATP [cytosol] + H2O [cytosol] + L-Isoleucine [extracellular space] => ADP [cytosol] + H+ [cytosol] + L-Isoleucine [cytosol] + Phosphate [cytosol]

29. Inositol transport in via ABC transport (INSTabc)
   ATP [cytosol] + H2O [cytosol] + Myo-Inositol [extracellular space] => ADP [cytosol] + H+ [cytosol] + Myo-Inositol [cytosol] + Phosphate [cytosol]
   Genes: GPB_bin_000083_GPB_bin_000083_contig_000001_1406

30. Potassium ABC transporter (Kabc), EC 3.6.3.10, 3.6.3.12
   ATP [cytosol] + H2O [cytosol] + Potassium [extracellular space] => ADP [cytosol] + H+ [cytosol] + Potassium [cytosol] + Phosphate [cytosol]

31. Laminoribiose transport via ABC-transporter (LMN2abc)
   ATP [cytosol] + H2O [cytosol] + Laminaribiose [extracellular space] => ADP [cytosol] + H+ [cytosol] + Laminaribiose [cytosol] + Phosphate [cytosol]

32. D-methionine transport via ABC system (METDabc)
   ATP [cytosol] + H2O [cytosol] + D-Methionine [extracellular space] => ADP [cytosol] + H+ [cytosol] + D-Methionine [cytosol] + Phosphate [cytosol]
   Genes: GPB_bin_000083_GPB_bin_000083_contig_000001_1165 or GPB_bin_000083_GPB_bin_000083_contig_000001_352 or GPB_bin_000083_GPB_bin_000083_contig_000001_455

33. L methionine R oxide transport via ABC system (METSRabc)
   ATP [cytosol] + H2O [cytosol] + L methionine R oxide [extracellular space] => ADP [cytosol] + H+ [cytosol] + L methionine R oxide [cytosol] + Phosphate [cytosol]
   Genes: GPB_bin_000083_GPB_bin_000083_contig_000001_1165

34. L methionine S oxide transport via ABC system (METSabc)
   ATP [cytosol] + H2O [cytosol] + L Methionine S oxide [extracellular space] => ADP [cytosol] + H+ [cytosol] + L Methionine S oxide [cytosol] + Phosphate [cytosol]
   Genes: GPB_bin_000083_GPB_bin_000083_contig_000001_1165

35. L-methionine transport via ABC system (METabc)
   ATP [cytosol] + H2O [cytosol] + L-Methionine [extracellular space] => ADP [cytosol] + H+ [cytosol] + L-Methionine [cytosol] + Phosphate [cytosol]
   Genes: GPB_bin_000083_GPB_bin_000083_contig_000001_1165 or GPB_bin_000083_GPB_bin_000083_contig_000001_352

36. Manganese transport via ABC system (MNabc), EC 3.6.3.35
   ATP [cytosol] + H2O [cytosol] + Manganese [extracellular space] => ADP [cytosol] + H+ [cytosol] + Manganese [cytosol] + Phosphate [cytosol]
   Genes: GPB_bin_000083_GPB_bin_000083_contig_000001_1509

37. Nickel transport via ABC system (NIabc), EC 3.6.3.24
   ATP [cytosol] + H2O [cytosol] + Nickel [extracellular space] => ADP [cytosol] + H+ [cytosol] + Nickel [cytosol] + Phosphate [cytosol]
   Genes: GPB_bin_000083_GPB_bin_000083_contig_000001_1165

38. Octadecenoate transport via proton symport (OCDCEAt2pp)
   H+ [periplasm] + Octadecenoate (n-C18:1) [periplasm] => H+ [cytosol] + Octadecenoate (n-C18:1) [cytosol]

39. Tripeptide Opp3 transport (PROHISGLUtr)
   ATP [cytosol] + H2O [cytosol] + Proline-histidine-glutamine tripeptide [extracellular space] => ADP [cytosol] + H+ [cytosol] + Phosphate [cytosol] + Proline-histidine-glutamine tripeptide [cytosol]

40. L-proline transport via ABC system (PROabc)
   ATP [cytosol] + H2O [cytosol] + L-Proline [extracellular space] => ADP [cytosol] + H+ [cytosol] + Phosphate [cytosol] + L-Proline [cytosol]

41. O Phospho L serine transport in via proton symport (PSER_Lt6)
   H+ [extracellular space] + O-Phospho-L-serine [extracellular space] => H+ [cytosol] + O-Phospho-L-serine [cytosol]

42. Riboflavin transport in via proton symport (RIBFLVt2)
   H+ [extracellular space] + Riboflavin C17H20N4O6 [extracellular space] => H+ [cytosol] + Riboflavin C17H20N4O6 [cytosol]

43. Taurine transport via ABC system (TAURabc), EC 3.6.3.36
   ATP [cytosol] + H2O [cytosol] + Taurine [extracellular space] => ADP [cytosol] + H+ [cytosol] + Phosphate [cytosol] + Taurine [cytosol]
   Genes: GPB_bin_000083_GPB_bin_000083_contig_000001_398

44. Thiamine transport via ABC system (THMabc)
   ATP [cytosol] + H2O [cytosol] + Thiamin [extracellular space] => ADP [cytosol] + H+ [cytosol] + Phosphate [cytosol] + Thiamin [cytosol]

45. L-valine transport via ABC system (VALabc)
   ATP [cytosol] + H2O [cytosol] + L-Valine [extracellular space] => ADP [cytosol] + H+ [cytosol] + Phosphate [cytosol] + L-Valine [cytosol]

46. Xylotriose ABC transport (XYL3abc)
   ATP [cytosol] + H2O [cytosol] + Xylotriose [extracellular space] => ADP [cytosol] + H+ [cytosol] + Phosphate [cytosol] + Xylotriose [cytosol]

47. Xylobiose ABC transport (XYLBabc)
   ATP [cytosol] + H2O [cytosol] + Xylobiose [extracellular space] => ADP [cytosol] + H+ [cytosol] + Phosphate [cytosol] + Xylobiose [cytosol]

48. Zinc transport via ABC system (ZNabc), EC 3.6.3.5
   ATP [cytosol] + H2O [cytosol] + Zinc [extracellular space] => ADP [cytosol] + H+ [cytosol] + Phosphate [cytosol] + Zinc [cytosol]
   Genes: GPB_bin_000083_GPB_bin_000083_contig_000001_1120 or GPB_bin_000083_GPB_bin_000083_contig_000001_150

49. Acetoin transport via ABC system (ACTNabc)
   R Acetoin [extracellular space] + ATP [cytosol] + H2O [cytosol] => R Acetoin [cytosol] + ADP [cytosol] + H+ [cytosol] + Phosphate [cytosol]
   Genes: GPB_bin_000083_GPB_bin_000083_contig_000001_130 or (GPB_bin_000083_GPB_bin_000083_contig_000001_1165 and GPB_bin_000083_GPB_bin_000083_contig_000001_1399)

50. Acetoin efflux  via ABC system (ACTNabc1)
   R Acetoin [cytosol] + ATP [cytosol] + H2O [cytosol] => R Acetoin [extracellular space] + ADP [cytosol] + H+ [cytosol] + Phosphate [cytosol]
   Genes: GPB_bin_000083_GPB_bin_000083_contig_000001_1165 and GPB_bin_000083_GPB_bin_000083_contig_000001_1399

51. Cobalt (Co+2) transport via diffusion (extracellular to cytoplasm) (COBALTt5)
   Co2+ [cytosol] <=> Co2+ [extracellular space]
   Genes: GPB_bin_000083_GPB_bin_000083_contig_000001_512 or GPB_bin_000083_GPB_bin_000083_contig_000001_768

52. Cobalt transport via ABC system (COabc)
   ATP [cytosol] + Co2+ [extracellular space] + H2O [cytosol] => ADP [cytosol] + Co2+ [cytosol] + H+ [cytosol] + Phosphate [cytosol]
   Genes: GPB_bin_000083_GPB_bin_000083_contig_000001_455

53. Magnesium transport via ABC system (MG2abc), EC 3.6.3.2
   ATP [cytosol] + H2O [cytosol] + Magnesium [extracellular space] => ADP [cytosol] + H+ [cytosol] + Magnesium [cytosol] + Phosphate [cytosol]

54. Magnesium transport in/out via permease (no H+) (MGt5)
   Magnesium [cytosol] <=> Magnesium [extracellular space]
   Genes: GPB_bin_000083_GPB_bin_000083_contig_000001_512 or GPB_bin_000083_GPB_bin_000083_contig_000001_768

Boundary reactions, extracellular space, both ways: Coenzyme A; Chloride.

Boundary reactions, cytosol, both ways: Indole 3 acetaldehyde; Nickel.

Boundary reactions, extracellular space, leaves the system: Folate.